GCA_030296915.1 (dienerlab/2026_strain_course): Calvin-Benson-Bassham cycle
Organism: an organism or community that the file does not name
12 reactions and 8 genes.

reaction | equation | compartment | EC | gene rule | PMID
D-Fructose-1,6-bisphosphate 1-phosphohydrolase | H2O + D-fructose-1,6-bisphosphate -> Phosphate + D-fructose-6-phosphate | cytosol | 3.1.3.11 | AP028031_1_1957 | -
D-fructose-1,6-bisphosphate D-glyceraldehyde-3-phosphate-lyase (glycerone-phosphate-forming) | D-fructose-1,6-bisphosphate <-> Glycerone-phosphate + Glyceraldehyde3-phosphate | cytosol | 4.1.2.13 | AP028031_1_2074 or AP028031_1_2445 or AP028031_1_324 | -
D-glyceraldehyde-3-phosphate aldose-ketose-isomerase | Glyceraldehyde3-phosphate <-> Glycerone-phosphate | cytosol | 5.3.1.1 | AP028031_1_921 | -
Sedoheptulose 1,7-bisphosphate D-glyceraldehyde-3-phosphate-lyase | Sedoheptulose 1,7-bisphosphate <-> Glycerone-phosphate + D-Erythrose4-phosphate | cytosol | 4.1.2.13 | AP028031_1_2074 or AP028031_1_2445 or AP028031_1_324 | -
D-Fructose 1-phosphate D-glyceraldehyde-3-phosphate-lyase | D-fructose-1-phosphate <-> Glycerone-phosphate + D-Glyceraldehyde | cytosol | 4.1.2.13 | AP028031_1_2074 or AP028031_1_2445 or AP028031_1_324 | -
beta-D-fructose-1,6-bisphosphate D-glyceraldehyde-3-phosphate-lyase (glycerone-phosphate-forming) | 1,6-di-O-phosphonato-beta-D-fructofuranose <-> Glycerone-phosphate + Glyceraldehyde3-phosphate | cytosol | 4.1.2.13 | AP028031_1_2074 or AP028031_1_2445 or AP028031_1_324 | -
D-Glyceraldehyde-3-phosphate:NAD+ oxidoreductase(phosphorylating) | Phosphate + NAD + Glyceraldehyde3-phosphate <-> H+ + NADH + 1,3-Bisphospho-D-glycerate | cytosol | 1.2.1.12 | AP028031_1_919 | -
D-Glyceraldehyde-3-phosphate:NADP+ oxidoreductase(phosphorylating) | H+ + NADPH + 1,3-Bisphospho-D-glycerate -> Phosphate + NADP + Glyceraldehyde3-phosphate | cytosol | 1.2.1.13 | AP028031_1_919 | -
ATP:3-phospho-D-glycerate 1-phosphotransferase | ATP + 3-Phosphoglycerate <-> ADP + 1,3-Bisphospho-D-glycerate | cytosol | 2.7.2.3 | AP028031_1_920 | -
D-Ribulose-5-phosphate 3-epimerase | D-Ribulose5-phosphate <-> D-Xylulose5-phosphate | cytosol | 5.1.3.1 | AP028031_1_2420 | -
beta-D-Fructose 1,6-bisphosphate 1-phosphohydrolase | H2O + 1,6-di-O-phosphonato-beta-D-fructofuranose -> Phosphate + 6-O-phosphonato-beta-D-fructofuranose | cytosol | 3.1.3.11 | AP028031_1_1957 | -
Fructose-bisphosphatase | H2O + 1,6-di-O-phosphonato-beta-D-fructofuranose -> Phosphate + D-fructose-6-phosphate | cytosol | 3.1.3.11 | AP028031_1_1957 | -

Genes: AP028031_1_1957, AP028031_1_921, AP028031_1_919, AP028031_1_2074, AP028031_1_2445, AP028031_1_324, AP028031_1_920, AP028031_1_2420